Organism: Saccharomyces cerevisiae
Category: Metabolite Pathway / Metabolic

## Description
The biosynthesis of cardiolipin (CL) begins in the endoplasmic reticulum. Glycerone phosphate interacts with an NADPH resulting in the release of NADP and glycerol 3-phosphate. Glycerol 3-phosphate reacts with glycerol-3-phosphate O-acyltransferase resulting in the release of 1-acyl-sn-glycerol 3-phosphate (lysophosphatidic acid or LysoPA). The resulting compound reacts with an acyl-CoA via lysophosphatidate acyltransferase, resulting in the release of a phosphatidic acid (PA or 1,2-diacyl-sn-glycerol 3-phosphate). Phosphatidic acid is transported to the mitochondrial outer membrane. Once in, it gets transported into the mitochondrial inner membrane. The phosphatidic acid reacts with cytidine triphosphate through a phosphatidate cytidyltransferase resulting in the release of a CDP-diacylglycerol (CDP-DG). The resulting compound reacts with a glycerol 3-phosphate through a CDP-diacylglycerol-glycerol-3-phosphate 3-phosphatidyltransferase resulting in the release of cytidine monophosphate and phosphatidylglycerophosphate (PGP). PGP reacts with phosphatidylglycerophosphatase GEP4 resulting in the release of phosphatidylglycerol (PG). PG reacts with a CDP-DG through a cardiolipin synthase resulting in the release of CL and cytidine monophosphate. Cardiolipin remodelling begins with the removal of an acyl chain to form 1-monolysocardiolipin (1-MLCL) via the lipase Cld1p. This is followed by the enzyme Taz1p transferring an acyl chain from a phospholipid (e.g. phosphatidylcholine) to reform cardiolipin.

## Reactions and transport
1. Hydrogen Ion + Glycerone phosphate + NADPH => NADP + Glycerol 3-phosphate
2. (2E)-Hexadecenoyl-CoA + Glycerol 3-phosphate => Coenzyme A + 1-palmitoylglycerol 3-phosphate; catalysed by Glycerol-3-phosphate O-acyltransferase (GPT2, SCT1)
3. Palmityl-CoA + 1-palmitoylglycerol 3-phosphate => Coenzyme A + PA(10:0/15:0); catalysed by oleoyl-CoA: lysophosphatidate acyltransferase (LOA1, ALE1, TGL4, SLC1, TGL5)
4. Transport: PA(10:0/15:0) [Endoplasmic Reticulum] => PA(10:0/15:0) [Mitochondrial Outer Membrane]; transporter: ERMES COMPLEX (MMM1, MDM12, MDM10, MDM34)
5. Transport: PA(10:0/15:0) [Mitochondrial Outer Membrane] => PA(10:0/15:0) [Inner Membrane]; transporter: Ups1/Mdm35p heterodimer (UPS1, MDM35)
6. PA(10:0/15:0) + Cytidine triphosphate + Hydrogen Ion => CDP-DG(10:0/15:0) + Pyrophosphate; catalysed by Phosphatidate cytidylyltransferase (CDS1, TAM41); EC 2.7.7.41
7. CDP-DG(10:0/15:0) + Glycerol 3-phosphate => Cytidine monophosphate + PGP(16:0/16:0) + Hydrogen Ion; catalysed by CDP-diacylglycerol--glycerol-3-phosphate 3-phosphatidyltransferase (PGS1); EC 2.7.8.5
8. Water + PGP(16:0/16:0) => PG(16:0/16:0) + Phosphate; catalysed by Phosphatidylglycerophosphatase GEP4, mitochondrial (GEP4); EC 3.1.3.27
9. PG(16:0/16:0) + CDP-DG(18:1(9Z)/23:1(11Z)) => Cytidine monophosphate + CL(10:0/15:0/18:1(9Z)/23:1(11Z)) + Hydrogen Ion; catalysed by Cardiolipin synthase (CMP-forming) (CRD1); EC 2.7.8.41
10. CL(10:0/15:0/18:1(9Z)/23:1(11Z)) => CL(10:0/15:0/18:1(9Z)/23:1(11Z)) (the change is not specified)
11. CL(10:0/15:0/18:1(9Z)/23:1(11Z)) => 1-MLCL(0:0/10:0/15:0/18:1(9Z)); catalysed by lipase Cldp1 (CENPK1137D_3078)
12. 1-MLCL(0:0/10:0/15:0/18:1(9Z)) => 2-MLCL(10:0/15:0/18:1(9Z)/0:0)
13. 2-MLCL(10:0/15:0/18:1(9Z)/0:0) => 2-MLCL(10:0/15:0/18:1(9Z)/0:0) (the change is not specified)
14. 2-MLCL(10:0/15:0/18:1(9Z)/0:0) => CL(10:0/15:0/18:1(9Z)/23:1(11Z)); catalysed by transacylase Taz1p (CENPK1137D_1833)

## Proteins
Glycerol-3-phosphate O-acyltransferase 2 (GPT2, P36148); Glycerol-3-phosphate O-acyltransferase 1 (SCT1, P32784); acyl-CoA:lyso-phospholipid acyltransferase (ALE1, Q08548); Probable 1-acyl-sn-glycerol-3-phosphate acyltransferase (SLC1, P33333); Lipase 4 (TGL4, P36165); Lysophosphatidic acid:oleoyl-CoA acyltransferase 1 (LOA1, Q06508); Lipase 5 (TGL5, Q12043); CDP-diacylglycerol--glycerol-3-phosphate 3-phosphatidyltransferase (PGS1, P25578); Phosphatidate cytidylyltransferase, mitochondrial (TAM41, P53230); Phosphatidylglycerophosphatase GEP4, mitochondrial (GEP4, P38812); Protein UPS1, mitochondrial (UPS1, Q05776); Mitochondrial distribution and morphology protein 34 (MDM34, P53083); Phosphatidate cytidylyltransferase (CDS1, P38221); Mitochondrial distribution and morphology protein 35 (MDM35, O60200); Maintenance of mitochondrial morphology protein 1 (MMM1, P41800); Mitochondrial distribution and morphology protein 10 (MDM10, P18409); Mitochondrial distribution and morphology protein 12 (MDM12, Q92328); Cardiolipin synthase (CMP-forming) (CRD1, Q07560); lipase Cldp1 (CENPK1137D_3078, N1P9W4); transacylase Taz1p (CENPK1137D_1833, N1NWI7)

## Metabolites
(2E)-Hexadecenoyl-CoA; 1-MLCL(0:0/10:0/15:0/18:1(9Z)); 1-palmitoylglycerol 3-phosphate; 2-MLCL(10:0/15:0/18:1(9Z)/0:0); CDP-DG(10:0/15:0); CDP-DG(18:1(9Z)/23:1(11Z)); CL(10:0/15:0/18:1(9Z)/23:1(11Z)); Coenzyme A; Cytidine monophosphate; Cytidine triphosphate; Glycerol 3-phosphate; Glycerone phosphate; Hydrogen Ion; NADP; NADPH; PA(10:0/15:0); PG(16:0/16:0); PGP(16:0/16:0); Palmityl-CoA; Phosphate; Pyrophosphate; Water

## References
PMID 8196651, PMID 7961476, PMID 15210723, PMID 7476212, PMID 8789261, PMID 9169874, PMID 11544256, PMID 8196765, PMID 24374639, PMID 7608137, PMID 1332308, PMID 8972579, PMID 8203164

Pathway: Cardiolipin Biosynthesis CL(10:0/15:0/18:1(9Z)/23:1(11Z)) (SMP0004049, PW004847)